One subsystem of 1806053.29 (emmamglass/Bacterial_Pathogens_GENRE_Database), a genome-scale metabolic model of Corynebacterium diphtheriae bv. mitis: 4 reactions and 5 genes.
The model file names no subsystems; reactions are grouped by the subsystem or pathway that their identifiers have in BiGG, VMH, KEGG or MetaCyc, so a group may be only a fragment of its pathway.
Identifiers like cdip:ERS451417_01385 are KEGG genes, often of other species, which seem to stand in for this genome's matching genes.

reaction | equation | compartment | EC | gene rule | PMID
4-Carboxymuconolactone carboxy-lyase | 4-Carboxymuconolactone + H+ → 3-oxoadipate-enol-lactone + CO2 | cytosol | 4.1.1.44 | cdip:ERS451417_01385 | -
4-Carboxymethylbut-3-en-4-olide enol-lactonohydrolase | 3-oxoadipate-enol-lactone + H2O ⇌ 3-Oxoadipate + H+ | cytosol | 3.1.1.24 | scya:EJ357_45250 | -
3-hydroxypimeloyl-CoA:NAD+ oxidoreductase | 3-Hydroxypimelyl-CoA + NAD ⇌ 3-Ketopimelyl-CoA + NADH + H+ | cytosol | 1.1.1.259 | cbw:RR42_s3042 | -
2-Hydroxy-4-oxobutane-1,2,4-tricarboxylate 2,3-hydro-lyase | 4-Carboxy-4-hydroxy-2-oxoadipate ⇌ 4-Oxalomesaconate + H2O | cytosol | 4.2.1.83 | sti:Sthe_2849 or sacs:SUSAZ_05460 | -

Genes: cdip:ERS451417_01385, cbw:RR42_s3042, scya:EJ357_45250, sti:Sthe_2849, sacs:SUSAZ_05460

Subsystem: Benzoate degradation